Pathway: Biosynthesis of cofactors - Pseudomonas sp. KU43P
KEGG pathway pskp01240
Organism: Pseudomonas sp. KU43P (Prokaryotes > Bacteria > other Gammaproteobacteria > Pseudomonas)
Genes are placed on KEGG's reference pathway by orthology. The organism may not use every step.
Only part of this genome's gene assignments is listed here.
Class: Pathway map

Heme biosynthesis, plants and bacteria, glutamate => heme (module M00121, complete in this genome):
(1) L-Glutamate => L-Glutamyl-tRNA(Glu). tRNA(Glu) + L-Glutamate + ATP <=> L-Glutamyl-tRNA(Glu) + Diphosphate + AMP (R05578, EC 6.1.1.17). Catalysed by glutamyl-tRNA synthetase: gltX (KU43P_38350).
(2) L-Glutamyl-tRNA(Glu) => (S)-4-Amino-5-oxopentanoate. L-Glutamyl-tRNA(Glu) + NADPH + H+ <=> (S)-4-Amino-5-oxopentanoate + tRNA(Glu) + NADP+ (R04109, EC 1.2.1.70). Catalysed by glutamyl-tRNA reductase: hemA (KU43P_07940).
(3) (S)-4-Amino-5-oxopentanoate => 5-Aminolevulinate. 5-Aminolevulinate <=> (S)-4-Amino-5-oxopentanoate (R02272, EC 5.4.3.8). Catalysed by glutamate-1-semialdehyde 2,1-aminomutase: hemL (KU43P_47020).
(4) 5-Aminolevulinate => Porphobilinogen. 2 5-Aminolevulinate <=> Porphobilinogen + 2 H2O (R00036, EC 4.2.1.24). Catalysed by porphobilinogen synthase: hemB (KU43P_30040).
(5) Porphobilinogen => Hydroxymethylbilane. 4 Porphobilinogen + H2O <=> Hydroxymethylbilane + 4 Ammonia (R00084, EC 2.5.1.61). Catalysed by hydroxymethylbilane synthase: hemC (KU43P_51030).
(6) Hydroxymethylbilane => Uroporphyrinogen III. Hydroxymethylbilane <=> Uroporphyrinogen III + H2O (R03165, EC 4.2.1.75). Catalysed by uroporphyrinogen-III synthase: hemD (KU43P_51020).
(7) Uroporphyrinogen III => Coproporphyrinogen III. Uroporphyrinogen III <=> Coproporphyrinogen III + 4 CO2 (R03197, EC 4.1.1.37). Catalysed by uroporphyrinogen decarboxylase: hemE (KU43P_03120).
(8) Coproporphyrinogen III => Protoporphyrinogen IX. Coproporphyrinogen III + Oxygen <=> Protoporphyrinogen IX + 2 CO2 + 2 H2O (R03220, EC 1.3.3.3). Catalysed by coproporphyrinogen III oxidase: hemF (KU43P_00300). Alternatively: Coproporphyrinogen III + 2 S-Adenosyl-L-methionine <=> Protoporphyrinogen IX + 2 CO2 + 2 L-Methionine + 2 5'-Deoxyadenosine (R06895, EC 1.3.98.3). Catalysed by oxygen-independent coproporphyrinogen III oxidase: hemN (KU43P_16590).
(9) Protoporphyrinogen IX => Protoporphyrin. Reaction R03222 or R09489 or R12605.
(10) Protoporphyrin => Heme. Protoporphyrin + Fe2+ <=> Heme + 2 H+ (R00310, EC 4.98.1.1). Catalysed by protoporphyrin/coproporphyrin ferrochelatase: hemH (KU43P_08050).

Cobalamin biosynthesis, cobyrinate a,c-diamide => cobalamin (module M00122, complete in this genome):
(1) Cob(II)yrinate a,c diamide => Adenosyl cobyrinate a,c diamide. 2 ATP + 2 Cob(II)yrinate a,c diamide + [Reduced NADPH---hemoprotein reductase] <=> 2 Triphosphate + 2 Adenosyl cobyrinate a,c diamide + [Oxidized NADPH---hemoprotein reductase] (R12184, EC 2.5.1.17). Catalysed by cob(I)alamin adenosyltransferase: cobO (KU43P_40740).
(2) Adenosyl cobyrinate a,c diamide => Adenosyl cobyrinate hexaamide. Adenosyl cobyrinate a,c diamide + 4 L-Glutamine + 4 ATP + 4 H2O <=> Adenosyl cobyrinate hexaamide + 4 L-Glutamate + 4 Orthophosphate + 4 ADP (R05225, EC 6.3.5.10). Catalysed by adenosylcobyric acid synthase: cobQ (KU43P_40690).
(3) Adenosyl cobyrinate hexaamide => Adenosyl cobinamide. ATP + Adenosyl cobyrinate hexaamide + (R)-1-Aminopropan-2-ol <=> ADP + Orthophosphate + Adenosyl cobinamide (R07302, EC 6.3.1.10). Catalysed by cobalamin biosynthesis protein CobC: cobC (KU43P_40700); adenosylcobinamide-phosphate synthase: cobD (KU43P_40710).
(4) Adenosyl cobinamide => Adenosyl cobinamide phosphate. Adenosyl cobinamide + ATP <=> Adenosyl cobinamide phosphate + ADP (R05221, EC 2.7.1.156). Catalysed by adenosylcobinamide kinase / adenosylcobinamide-phosphate guanylyltransferase: cobP (KU43P_40680). Alternatively: Adenosyl cobinamide + GTP <=> Adenosyl cobinamide phosphate + GDP (R06558, EC 2.7.1.156). Catalysed by adenosylcobinamide kinase / adenosylcobinamide-phosphate guanylyltransferase: cobP.
Alternative to steps 3-4: Adenosyl cobyrinate hexaamide => Adenosyl cobinamide phosphate. Adenosyl cobyrinate hexaamide + D-1-Aminopropan-2-ol O-phosphate + ATP <=> Adenosyl cobinamide phosphate + ADP + Orthophosphate (R06529, EC 6.3.1.10). Catalysed by cobalamin biosynthesis protein CobC: cobC; adenosylcobinamide-phosphate synthase: cobD.
(5) Adenosyl cobinamide phosphate => Adenosine-GDP-cobinamide. Adenosyl cobinamide phosphate + GTP <=> Adenosine-GDP-cobinamide + Diphosphate (R05222, EC 2.7.7.62). Catalysed by adenosylcobinamide kinase / adenosylcobinamide-phosphate guanylyltransferase: cobP.
(6) New starting compound: Dimethylbenzimidazole => N1-(5-Phospho-alpha-D-ribosyl)-5,6-dimethylbenzimidazole. Nicotinate D-ribonucleotide + Dimethylbenzimidazole <=> Nicotinate + N1-(5-Phospho-alpha-D-ribosyl)-5,6-dimethylbenzimidazole + H+ (R04148, EC 2.4.2.21). Catalysed by nicotinate-nucleotide--dimethylbenzimidazole phosphoribosyltransferase: cobT (KU43P_40670).
(7) N1-(5-Phospho-alpha-D-ribosyl)-5,6-dimethylbenzimidazole => alpha-Ribazole. N1-(5-Phospho-alpha-D-ribosyl)-5,6-dimethylbenzimidazole + H2O <=> alpha-Ribazole + Orthophosphate (R04594, EC 3.1.3.73). Catalysed by alpha-ribazole phosphatase: KU43P_40660.
(8) Adenosine-GDP-cobinamide + alpha-Ribazole => Cobamide coenzyme. Cobamide coenzyme + GMP <=> Adenosine-GDP-cobinamide + alpha-Ribazole (R05223, EC 2.7.8.26). Catalysed by adenosylcobinamide-GDP ribazoletransferase: cobS (KU43P_40650).

Ubiquinone biosynthesis, prokaryotes, chorismate (+ polyprenyl-PP) => ubiquinol (module M00117, complete in this genome):
(1) Chorismate <=> 4-Hydroxybenzoate. 4-Hydroxybenzoate + Pyruvate <=> Chorismate (R01302, EC 4.1.3.40). Catalysed by chorismate lyase: ubiC (KU43P_51960).
(2) 4-Hydroxybenzoate + all-trans-Polyprenyl diphosphate => 4-Hydroxy-3-polyprenylbenzoate. all-trans-Polyprenyl diphosphate + 4-Hydroxybenzoate <=> 4-Hydroxy-3-polyprenylbenzoate + Diphosphate (R05000, EC 2.5.1.39). Catalysed by 4-hydroxybenzoate polyprenyltransferase: ubiA (KU43P_51970).
(3) 4-Hydroxy-3-polyprenylbenzoate => 2-Polyprenylphenol. 2-Polyprenylphenol + CO2 <=> 4-Hydroxy-3-polyprenylbenzoate (R04985, EC 4.1.1.98). Catalysed by 4-hydroxy-3-polyprenylbenzoate decarboxylase: ubiD (KU43P_01680); flavin prenyltransferase: ubiX (KU43P_47380).
(4) 2-Polyprenylphenol => 2-Polyprenyl-6-hydroxyphenol. 2-Polyprenylphenol + NADPH + H+ + Oxygen <=> 2-Polyprenyl-6-hydroxyphenol + NADP+ + H2O (R08768, EC 1.14.13.240). Catalysed by 2-polyprenylphenol 6-hydroxylase: ubiF (KU43P_01820).
(5) 2-Polyprenyl-6-hydroxyphenol => 2-Polyprenyl-6-methoxyphenol. 2-Polyprenyl-6-hydroxyphenol + S-Adenosyl-L-methionine <=> 2-Polyprenyl-6-methoxyphenol + S-Adenosyl-L-homocysteine (R08769, EC 2.1.1.222). Catalysed by 2-polyprenyl-6-hydroxyphenyl methylase / 3-demethylubiquinone-9 3-methyltransferase: ubiG (KU43P_39750).
(6) 2-Polyprenyl-6-methoxyphenol => 2-Methoxy-6-all-trans-polyprenyl-1,4-benzoquinol. 2-Polyprenyl-6-methoxyphenol + Oxygen <=> 2-Methoxy-6-all-trans-polyprenyl-1,4-benzoquinol + H2O (R12658, EC 1.14.13.-). Catalysed by 2-octaprenyl-6-methoxyphenol hydroxylase: ubiH (KU43P_01800).
(7) 2-Methoxy-6-all-trans-polyprenyl-1,4-benzoquinol => 5-Methoxy-2-methyl-3-(all-trans-polyprenyl)benzene-1,4-diol. S-Adenosyl-L-methionine + 2-Methoxy-6-all-trans-polyprenyl-1,4-benzoquinol <=> S-Adenosyl-L-homocysteine + 5-Methoxy-2-methyl-3-(all-trans-polyprenyl)benzene-1,4-diol (R09737, EC 2.1.1.201). Catalysed by demethylmenaquinone methyltransferase / 2-methoxy-6-polyprenyl-1,4-benzoquinol methylase: ubiE (KU43P_03940).
(8) 5-Methoxy-2-methyl-3-(all-trans-polyprenyl)benzene-1,4-diol => 3-Demethylubiquinol. Reaction R12067.
(9) 3-Demethylubiquinol => Ubiquinol. S-Adenosyl-L-methionine + 3-Demethylubiquinol <=> S-Adenosyl-L-homocysteine + Ubiquinol (R12657, EC 2.1.1.64). Catalysed by 2-polyprenyl-6-hydroxyphenyl methylase / 3-demethylubiquinone-9 3-methyltransferase: ubiG.

Siroheme biosynthesis, glutamyl-tRNA => siroheme (module M00846, complete in this genome):
(1) L-Glutamyl-tRNA(Glu) => (S)-4-Amino-5-oxopentanoate. Reaction R04109 (hemA), as in step 2 of module M00121.
(2) (S)-4-Amino-5-oxopentanoate => 5-Aminolevulinate. Reaction R02272 (hemL), as in step 3 of module M00121.
(3) 5-Aminolevulinate => Porphobilinogen. Reaction R00036 (hemB), as in step 4 of module M00121.
(4) Porphobilinogen => Hydroxymethylbilane. Reaction R00084 (hemC), as in step 5 of module M00121.
(5) Hydroxymethylbilane => Uroporphyrinogen III. Reaction R03165 (hemD), as in step 6 of module M00121.
(6) Uroporphyrinogen III => Precorrin 2. 2 S-Adenosyl-L-methionine + Uroporphyrinogen III <=> 2 S-Adenosyl-L-homocysteine + Precorrin 2 (R03194, EC 2.1.1.107). Catalysed by uroporphyrin-III C-methyltransferase / precorrin-2 dehydrogenase / sirohydrochlorin ferrochelatase: cysG (KU43P_34890).
(7) Precorrin 2 => Sirohydrochlorin. Precorrin 2 + NAD+ <=> Sirohydrochlorin + NADH + H+ (R03947, EC 1.3.1.76). Catalysed by uroporphyrin-III C-methyltransferase / precorrin-2 dehydrogenase / sirohydrochlorin ferrochelatase: cysG.
(8) Sirohydrochlorin => Siroheme. Siroheme + 2 H+ <=> Fe2+ + Sirohydrochlorin (R02864, EC 4.99.1.4). Catalysed by uroporphyrin-III C-methyltransferase / precorrin-2 dehydrogenase / sirohydrochlorin ferrochelatase: cysG.

Pyridoxal phosphate biosynthesis, erythrose-4P => pyridoxal-P (module M00124, complete in this genome):
(1) D-Erythrose 4-phosphate <=> 4-Phospho-D-erythronate. Reaction R01825.
(2) 4-Phospho-D-erythronate <=> 2-Oxo-3-hydroxy-4-phosphobutanoate. 4-Phospho-D-erythronate + NAD+ <=> 2-Oxo-3-hydroxy-4-phosphobutanoate + NADH + H+ (R04210, EC 1.1.1.290). Catalysed by erythronate-4-phosphate dehydrogenase: pdxB (KU43P_37350).
(3) 2-Oxo-3-hydroxy-4-phosphobutanoate <=> O-Phospho-4-hydroxy-L-threonine. O-Phospho-4-hydroxy-L-threonine + 2-Oxoglutarate <=> 2-Oxo-3-hydroxy-4-phosphobutanoate + L-Glutamate (R05085, EC 2.6.1.52). Catalysed by phosphoserine aminotransferase: serC (KU43P_39720).
(4) O-Phospho-4-hydroxy-L-threonine => 2-Amino-3-oxo-4-phosphonooxybutyrate. O-Phospho-4-hydroxy-L-threonine + NAD+ <=> 2-Amino-3-oxo-4-phosphonooxybutyrate + NADH + H+ (R05681, EC 1.1.1.262). Catalysed by 4-hydroxythreonine-4-phosphate dehydrogenase: pdxA (KU43P_48820).
(5) 2-Amino-3-oxo-4-phosphonooxybutyrate => 3-Amino-2-oxopropyl phosphate. 2-Amino-3-oxo-4-phosphonooxybutyrate <=> 3-Amino-2-oxopropyl phosphate + CO2 (R07406, EC 1.1.1.262). Catalysed by 4-hydroxythreonine-4-phosphate dehydrogenase: pdxA.
(6) 3-Amino-2-oxopropyl phosphate => Pyridoxine phosphate. 3-Amino-2-oxopropyl phosphate + 1-Deoxy-D-xylulose 5-phosphate <=> Pyridoxine phosphate + Orthophosphate + 2 H2O (R05838, EC 2.6.99.2). Catalysed by pyridoxine 5-phosphate synthase: pdxJ (KU43P_42640).
(7) Pyridoxine phosphate => Pyridoxal phosphate. Pyridoxine phosphate + Oxygen <=> Hydrogen peroxide + Pyridoxal phosphate (R00278, EC 1.4.3.5). Catalysed by pyridoxamine 5'-phosphate oxidase: pdxH (KU43P_41810).

Pyrimidine ribonucleotide biosynthesis, UMP => UDP/UTP,CDP/CTP (module M00052, complete in this genome):
(1) UMP <=> UDP. ATP + UMP <=> ADP + UDP (R00158, EC 2.7.4.22). Catalysed by uridylate kinase: pyrH (KU43P_11570).
(2) UDP <=> UTP. ATP + UDP <=> ADP + UTP (R00156, EC 2.7.4.6). Catalysed by nucleoside-diphosphate kinase: ndk (KU43P_09160).
(3) UTP => CTP. ATP + UTP + Ammonia <=> ADP + Orthophosphate + CTP (R00571, EC 6.3.4.2). Catalysed by CTP synthase: pyrG (KU43P_11730). Alternatively: ATP + UTP + L-Glutamine + H2O <=> ADP + Orthophosphate + CTP + L-Glutamate (R00573, EC 6.3.4.2). Catalysed by CTP synthase: pyrG.
(4) CTP <=> CDP. ATP + CDP <=> ADP + CTP (R00570, EC 2.7.4.6). Catalysed by nucleoside-diphosphate kinase: ndk.

Biotin biosynthesis, pimeloyl-ACP/CoA => biotin (module M00123, complete in this genome):
(1) Pimeloyl-[acyl-carrier protein] => 8-Amino-7-oxononanoate. Pimeloyl-[acyl-carrier protein] + L-Alanine <=> 8-Amino-7-oxononanoate + Acyl-carrier protein + CO2 (R10124, EC 2.3.1.47). Catalysed by 8-amino-7-oxononanoate synthase: bioF (KU43P_49200).
(2) New starting compound: Pimeloyl-CoA => 8-Amino-7-oxononanoate. Pimeloyl-CoA + L-Alanine <=> 8-Amino-7-oxononanoate + CoA + CO2 (R03210, EC 2.3.1.47). Catalysed by 8-amino-7-oxononanoate synthase: bioF.
(3) 8-Amino-7-oxononanoate => 7,8-Diaminononanoate. S-Adenosyl-L-methionine + 8-Amino-7-oxononanoate <=> S-Adenosyl-4-methylthio-2-oxobutanoate + 7,8-Diaminononanoate (R03231, EC 2.6.1.62). Catalysed by adenosylmethionine---8-amino-7-oxononanoate aminotransferase: bioA (KU43P_04220).
(4) 7,8-Diaminononanoate => Dethiobiotin. ATP + 7,8-Diaminononanoate + CO2 <=> ADP + Orthophosphate + Dethiobiotin (R03182, EC 6.3.3.3). Catalysed by dethiobiotin synthetase: bioD (KU43P_49170).
(5) Dethiobiotin => Biotin. Dethiobiotin + Sulfur donor + 2 S-Adenosyl-L-methionine + 2 e- + 2 H+ <=> Biotin + 2 L-Methionine + 2 5'-Deoxyadenosine (R01078, EC 2.8.1.6). Catalysed by biotin synthase: bioB (KU43P_49210).

Lipoic acid biosynthesis, plants and bacteria, octanoyl-ACP => dihydrolipoyl-E2/H (module M00881, complete in this genome):
(1) Octanoyl-[acp] => [Lipoyl-carrier protein E2]-N6-octanoyl-L-lysine. Octanoyl-[acp] + Lipoyl-carrier protein E2 <=> [Lipoyl-carrier protein E2]-N6-octanoyl-L-lysine + Acyl-carrier protein (R12427, EC 2.3.1.181). Catalysed by lipoyl(octanoyl) transferase: lipB (KU43P_47180).
(2) [Lipoyl-carrier protein E2]-N6-octanoyl-L-lysine => Enzyme N6-(dihydrolipoyl)lysine. [Lipoyl-carrier protein E2]-N6-octanoyl-L-lysine + [Fe-S] cluster scaffold protein carrying a [4Fe-4S]2+ cluster + 2 S-Adenosyl-L-methionine + 2 Reduced [2Fe-2S] ferredoxin + 8 H+ <=> Enzyme N6-(dihydrolipoyl)lysine + [Fe-S] cluster scaffold protein + 2 Hydrogen sulfide + 4 Fe2+ + 2 L-Methionine + 2 5'-Deoxyadenosine + 2 Oxidized [2Fe-2S] ferredoxin (R12423, EC 2.8.1.8). Catalysed by lipoyl synthase: lipA (KU43P_47170).
(3) From the substrate of step 1: Octanoyl-[acp] => [Glycine cleavage system H]-N6-octanoyl-L-lysine. Octanoyl-[acp] + Glycine cleavage system H <=> [Glycine cleavage system H]-N6-octanoyl-L-lysine + Acyl-carrier protein (R12428, EC 2.3.1.181). Catalysed by lipoyl(octanoyl) transferase: lipB.
(4) [Glycine cleavage system H]-N6-octanoyl-L-lysine => Dihydrolipoylprotein. [Glycine cleavage system H]-N6-octanoyl-L-lysine + [Fe-S] cluster scaffold protein carrying a [4Fe-4S]2+ cluster + 2 S-Adenosyl-L-methionine + 2 Reduced [2Fe-2S] ferredoxin + 8 H+ <=> Dihydrolipoylprotein + [Fe-S] cluster scaffold protein + 2 Hydrogen sulfide + 4 Fe2+ + 2 L-Methionine + 2 5'-Deoxyadenosine + 2 Oxidized [2Fe-2S] ferredoxin (R12424, EC 2.8.1.8). Catalysed by lipoyl synthase: lipA.

Coenzyme A biosynthesis, pantothenate => CoA (module M00120, complete in this genome):
(1) Pantothenate => D-4'-Phosphopantothenate. ATP + Pantothenate <=> ADP + D-4'-Phosphopantothenate (R03018, EC 2.7.1.33). Catalysed by type III pantothenate kinase: coaX (KU43P_48470).
(2) D-4'-Phosphopantothenate => (R)-4'-Phosphopantothenoyl-L-cysteine. Reaction R04230 or R04231.
(3) (R)-4'-Phosphopantothenoyl-L-cysteine => Pantetheine 4'-phosphate. Reaction R03269.
(4) Pantetheine 4'-phosphate => Dephospho-CoA. ATP + Pantetheine 4'-phosphate <=> Diphosphate + Dephospho-CoA (R03035, EC 2.7.7.3). Catalysed by pantetheine-phosphate adenylyltransferase: coaD (KU43P_02620).
(5) Dephospho-CoA => CoA. ATP + Dephospho-CoA <=> ADP + CoA (R00130, EC 2.7.1.24). Catalysed by dephospho-CoA kinase: coaE (KU43P_06740).

Adenine ribonucleotide biosynthesis, IMP => ADP,ATP (module M00049, complete in this genome):
(1) IMP => N6-(1,2-Dicarboxyethyl)-AMP. GTP + IMP + L-Aspartate <=> GDP + Orthophosphate + N6-(1,2-Dicarboxyethyl)-AMP (R01135, EC 6.3.4.4). Catalysed by adenylosuccinate synthase: purA (KU43P_05210).
(2) N6-(1,2-Dicarboxyethyl)-AMP => AMP. Reaction R01083.
(3) AMP => ADP. Reaction R00127 or R00333.
(4) ADP => ATP. ATP + NDP <=> ADP + Nucleoside triphosphate (R00331, EC 2.7.4.6). Catalysed by nucleoside-diphosphate kinase: ndk.

Glutathione biosynthesis, glutamate => glutathione (module M00118, complete in this genome):
(1) L-Glutamate => gamma-L-Glutamyl-L-cysteine. ATP + L-Glutamate + L-Cysteine <=> ADP + Orthophosphate + gamma-L-Glutamyl-L-cysteine (R00894, EC 6.3.2.2). Catalysed by glutamate---cysteine ligase: gshA (KU43P_50420).
(2) gamma-L-Glutamyl-L-cysteine => Glutathione. ATP + gamma-L-Glutamyl-L-cysteine + Glycine <=> ADP + Orthophosphate + Glutathione (R00497, EC 6.3.2.3). Catalysed by glutathione synthase: gshB (KU43P_04130).

De novo pyrimidine biosynthesis, glutamine (+ PRPP) => UMP (module M00051, partly present):
(1) L-Glutamine => Carbamoyl phosphate. 2 ATP + L-Glutamine + HCO3- + H2O <=> 2 ADP + Orthophosphate + L-Glutamate + Carbamoyl phosphate (R00575, EC 6.3.5.5). Catalysed by carbamoyl-phosphate synthase large subunit: KU43P_46400; carbamoyl-phosphate synthase small subunit: carA (KU43P_46410).
(2) Carbamoyl phosphate => N-Carbamoyl-L-aspartate. Carbamoyl phosphate + L-Aspartate <=> Orthophosphate + N-Carbamoyl-L-aspartate (R01397, EC 2.1.3.2). Catalysed by aspartate carbamoyltransferase catalytic subunit: pyrB (KU43P_04080).
(3) N-Carbamoyl-L-aspartate => (S)-Dihydroorotate. (S)-Dihydroorotate + H2O <=> N-Carbamoyl-L-aspartate (R01993, EC 3.5.2.3). Catalysed by dihydroorotase: pyrC_1 (KU43P_04070), pyrC_2 (KU43P_42160).
(4) (S)-Dihydroorotate => Orotate. (S)-Dihydroorotate + Quinone <=> Orotate + Hydroquinone (R01868, EC 1.3.5.2). Catalysed by dihydroorotate dehydrogenase: pyrD (KU43P_37570).
(5) Orotate + 5-Phospho-alpha-D-ribose 1-diphosphate => Orotidine 5'-phosphate. Orotidine 5'-phosphate + Diphosphate <=> Orotate + 5-Phospho-alpha-D-ribose 1-diphosphate (R01870, EC 2.4.2.10). Catalysed by orotate phosphoribosyltransferase: pyrE (KU43P_51710).
(6) Orotidine 5'-phosphate => UMP. Orotidine 5'-phosphate <=> UMP + CO2 (R00965, EC 4.1.1.23). Catalysed by orotidine-5'-phosphate decarboxylase: pyrF (KU43P_39380).

NAD biosynthesis, aspartate => quinolinate => NAD (module M00115, partly present):
(1) L-Aspartate => Iminoaspartate. L-Aspartate + Oxygen <=> Iminoaspartate + Hydrogen peroxide (R00481, EC 1.4.3.16). Catalysed by L-aspartate oxidase: nadB (KU43P_42750). Alternatively: L-Aspartate + NAD+ <=> Iminoaspartate + NADH + H+ (R07410, EC 1.4.1.21). Catalysed by aspartate dehydrogenase: nadX (KU43P_13890). Alternatively: L-Aspartate + NADP+ <=> Iminoaspartate + NADPH + H+ (R07407, EC 1.4.1.21). Catalysed by aspartate dehydrogenase: nadX.
(2) Iminoaspartate => Quinolinate. Quinolinate + 2 H2O + Orthophosphate <=> Iminoaspartate + Glycerone phosphate (R04292, EC 2.5.1.72). Catalysed by quinolinate synthase: nadA (KU43P_13070).
(3) Quinolinate => Nicotinate D-ribonucleotide. Reaction R03348.
(4) Nicotinate D-ribonucleotide => Deamino-NAD+. ATP + Nicotinate D-ribonucleotide <=> Diphosphate + Deamino-NAD+ (R03005, EC 2.7.7.18). Catalysed by nicotinate-nucleotide adenylyltransferase: nadD (KU43P_47270).
(5) Deamino-NAD+ => NAD+. ATP + Deamino-NAD+ + Ammonia <=> AMP + Diphosphate + NAD+ (R00189, EC 6.3.1.5). Catalysed by NAD+ synthase: nadE (KU43P_05480).

Pimeloyl-ACP biosynthesis, BioC-BioH pathway, malonyl-ACP => pimeloyl-ACP (module M00572, partly present):
(1) Malonyl-[acyl-carrier protein] => Malonyl-[acp] methyl ester. S-Adenosyl-L-methionine + Malonyl-[acyl-carrier protein] <=> S-Adenosyl-L-homocysteine + Malonyl-[acp] methyl ester (R09543, EC 2.1.1.197). Catalysed by malonyl-CoA O-methyltransferase: bioC (KU43P_49180).
(2) Malonyl-[acp] methyl ester => 3-Ketoglutaryl-[acp] methyl ester. Malonyl-[acp] methyl ester + Malonyl-[acyl-carrier protein] <=> 3-Ketoglutaryl-[acp] methyl ester + CO2 + Acyl-carrier protein (R10115, EC 2.3.1.41). Catalysed by 3-oxoacyl-[acyl-carrier-protein] synthase I: fabB (KU43P_17510).
(3) 3-Ketoglutaryl-[acp] methyl ester => 3-Hydroxyglutaryl-[acp] methyl ester. Reaction R10116.
(4) 3-Hydroxyglutaryl-[acp] methyl ester => Enoylglutaryl-[acp] methyl ester. 3-Hydroxyglutaryl-[acp] methyl ester <=> Enoylglutaryl-[acp] methyl ester + H2O (R10117, EC 4.2.1.59). Catalysed by 3-hydroxyacyl-[acyl-carrier-protein] dehydratase: fabZ (KU43P_11660).
(5) Enoylglutaryl-[acp] methyl ester => Glutaryl-[acp] methyl ester. Reaction R10118.
(6) Glutaryl-[acp] methyl ester => 3-Ketopimeloyl-[acp] methyl ester. Glutaryl-[acp] methyl ester + Malonyl-[acyl-carrier protein] <=> 3-Ketopimeloyl-[acp] methyl ester + CO2 + Acyl-carrier protein (R10119, EC 2.3.1.41). Catalysed by 3-oxoacyl-[acyl-carrier-protein] synthase I: fabB.
(7) 3-Ketopimeloyl-[acp] methyl ester => 3-Hydroxypimeloyl-[acp] methyl ester. Reaction R10120.
(8) 3-Hydroxypimeloyl-[acp] methyl ester => Enoylpimeloyl-[acp] methyl ester. 3-Hydroxypimeloyl-[acp] methyl ester <=> Enoylpimeloyl-[acp] methyl ester + H2O (R10121, EC 4.2.1.59). Catalysed by 3-hydroxyacyl-[acyl-carrier-protein] dehydratase: fabZ.
(9) Enoylpimeloyl-[acp] methyl ester => Pimeloyl-[acyl-carrier protein] methyl ester. Reaction R10122.
(10) Pimeloyl-[acyl-carrier protein] methyl ester => Pimeloyl-[acyl-carrier protein]. Pimeloyl-[acyl-carrier protein] methyl ester + H2O <=> Pimeloyl-[acyl-carrier protein] + Methanol (R09725, EC 3.1.1.85). Catalysed by pimeloyl-[acyl-carrier protein] methyl ester esterase: bioH (KU43P_49190).

Thiamine biosynthesis, prokaryotes, AIR (+ DXP/tyrosine) => TMP/TPP (module M00127, partly present):
(1) Sulfur-carrier protein => Adenylyl-[sulfur-carrier protein]. Reaction R07459.
(2) Adenylyl-[sulfur-carrier protein] => Thiocarboxy-[sulfur-carrier protein]. [Enzyme]-S-sulfanylcysteine + Adenylyl-[sulfur-carrier protein] + Reduced acceptor <=> AMP + Thiocarboxy-[sulfur-carrier protein] + [Enzyme]-cysteine + Acceptor (R07461, EC 2.8.1.4). Catalysed by tRNA uracil 4-sulfurtransferase: thiI (KU43P_03540).
(3) New starting compound: L-Tyrosine => Iminoglycine. Reaction R10246.
(4) 1-Deoxy-D-xylulose 5-phosphate + Iminoglycine + Thiocarboxy-[sulfur-carrier protein] => 2-[(2R,5Z)-2-Carboxy-4-methylthiazol-5(2H)-ylidene]ethyl phosphate. 1-Deoxy-D-xylulose 5-phosphate + Iminoglycine + Thiocarboxy-[sulfur-carrier protein] <=> 2-[(2R,5Z)-2-Carboxy-4-methylthiazol-5(2H)-ylidene]ethyl phosphate + Sulfur-carrier protein + 2 H2O (R10247, EC 2.8.1.10). Catalysed by thiazole synthase: thiG (KU43P_02810).
(5) 2-[(2R,5Z)-2-Carboxy-4-methylthiazol-5(2H)-ylidene]ethyl phosphate => 2-(2-Carboxy-4-methylthiazol-5-yl)ethyl phosphate. Reaction R09977.
(6) New starting compound: Aminoimidazole ribotide => 4-Amino-2-methyl-5-(phosphooxymethyl)pyrimidine. Aminoimidazole ribotide + S-Adenosyl-L-methionine <=> 4-Amino-2-methyl-5-(phosphooxymethyl)pyrimidine + 5'-Deoxyadenosine + L-Methionine + Formate + CO (R03472, EC 4.1.99.17). Catalysed by phosphomethylpyrimidine synthase: thiC (KU43P_04860).
(7) 4-Amino-2-methyl-5-(phosphooxymethyl)pyrimidine => 4-Amino-5-hydroxymethyl-2-methylpyrimidine diphosphate. Reaction R04509.
(8) 4-Amino-5-hydroxymethyl-2-methylpyrimidine diphosphate + 2-(2-Carboxy-4-methylthiazol-5-yl)ethyl phosphate => Thiamin monophosphate. 4-Amino-5-hydroxymethyl-2-methylpyrimidine diphosphate + 2-(2-Carboxy-4-methylthiazol-5-yl)ethyl phosphate <=> Thiamin monophosphate + Diphosphate + CO2 (R10712, EC 2.5.1.3). Catalysed by thiamine-phosphate pyrophosphorylase: thiE (KU43P_47010).
(9) Thiamin monophosphate => Thiamin diphosphate. ATP + Thiamin monophosphate <=> ADP + Thiamin diphosphate (R00617, EC 2.7.4.16). Catalysed by thiamine-monophosphate kinase: thiL (KU43P_47650).

Molybdenum cofactor biosynthesis, GTP => molybdenum cofactor (module M00880, partly present):
(1) GTP => (8S)-3',8-Cyclo-7,8-dihydroguanosine 5'-triphosphate. GTP + S-Adenosyl-L-methionine + Reduced acceptor <=> (8S)-3',8-Cyclo-7,8-dihydroguanosine 5'-triphosphate + 5'-Deoxyadenosine + L-Methionine + Acceptor (R09394, EC 4.1.99.22). Catalysed by GTP 3',8-cyclase: moaA_1 (KU43P_13400), moaA_2 (KU43P_38430).
(2) (8S)-3',8-Cyclo-7,8-dihydroguanosine 5'-triphosphate => Precursor Z. (8S)-3',8-Cyclo-7,8-dihydroguanosine 5'-triphosphate + H2O <=> Precursor Z + Diphosphate (R11372, EC 4.6.1.17). Catalysed by cyclic pyranopterin monophosphate synthase: moaC (KU43P_44520).
(3) Precursor Z => Molybdopterin. Precursor Z + 2 Thiocarboxy-[sulfur-carrier protein] <=> Molybdopterin + 2 Sulfur-carrier protein (R09395, EC 2.8.1.12). Catalysed by molybdopterin synthase catalytic subunit: moaE (KU43P_44500).
(4) Molybdopterin => Adenylated molybdopterin. ATP + Molybdopterin <=> Diphosphate + Adenylated molybdopterin (R09726, EC 2.7.7.75). Catalysed by molybdopterin adenylyltransferase: moaB2 (KU43P_13380), KU43P_37300.
(5) Adenylated molybdopterin => Molybdoenzyme molybdenum cofactor. Reaction R09735.

C1-unit interconversion, prokaryotes (module M00140, partly present):
(1) Tetrahydrofolate => 5,10-Methylenetetrahydrofolate. 5,10-Methylenetetrahydrofolate + Glycine + H2O <=> Tetrahydrofolate + L-Serine (R00945, EC 2.1.2.1). Catalysed by glycine hydroxymethyltransferase: glyA2_1 (KU43P_07110), glyA2_2 (KU43P_49600).
(2) 5,10-Methylenetetrahydrofolate <=> 5,10-Methenyltetrahydrofolate. 5,10-Methylenetetrahydrofolate + NADP+ <=> 5,10-Methenyltetrahydrofolate + NADPH (R01220, EC 1.5.1.5). Catalysed by methylenetetrahydrofolate dehydrogenase (NADP+) / methenyltetrahydrofolate cyclohydrolase: folD1 (KU43P_36320).
(3) 5,10-Methenyltetrahydrofolate <=> 10-Formyltetrahydrofolate. 5,10-Methenyltetrahydrofolate + H2O <=> 10-Formyltetrahydrofolate + H+ (R01655, EC 3.5.4.9). Catalysed by methylenetetrahydrofolate dehydrogenase (NADP+) / methenyltetrahydrofolate cyclohydrolase: folD1.
(4) 10-Formyltetrahydrofolate => Tetrahydrofolate. Reaction R00943.

Pantothenate biosynthesis, valine/L-aspartate => pantothenate (module M00119, partly present):
(1) L-Valine <=> 3-Methyl-2-oxobutanoic acid. Reaction R01214.
(2) 3-Methyl-2-oxobutanoic acid => 2-Dehydropantoate. 5,10-Methylenetetrahydrofolate + 3-Methyl-2-oxobutanoic acid + H2O <=> Tetrahydrofolate + 2-Dehydropantoate (R01226, EC 2.1.2.11). Catalysed by 3-methyl-2-oxobutanoate hydroxymethyltransferase: panB (KU43P_46150).
(3) 2-Dehydropantoate => (R)-Pantoate. (R)-Pantoate + NADP+ <=> 2-Dehydropantoate + NADPH + H+ (R02472, EC 1.1.1.169). Catalysed by 2-dehydropantoate 2-reductase: panE-1 (KU43P_36060), KU43P_43880.
(4) New starting compound: L-Aspartate => beta-Alanine. Reaction R00489.
(5) (R)-Pantoate + beta-Alanine => Pantothenate. ATP + (R)-Pantoate + beta-Alanine <=> AMP + Diphosphate + Pantothenate (R02473, EC 6.3.2.1). Catalysed by pantoate--beta-alanine ligase: panC (KU43P_46160).

Further reactions:
Cobalt-sirohydrochlorin => Cobalt-factor III. Cobalt-sirohydrochlorin + S-Adenosyl-L-methionine <=> Cobalt-factor III + S-Adenosyl-L-homocysteine (R05808, EC 2.1.1.151). Catalysed by precorrin-2/cobalt-factor-2 C20-methyltransferase: cobI (KU43P_05890).
Cobalt-precorrin 4 => Cobalt-precorrin 5A. Cobalt-precorrin 4 + S-Adenosyl-L-methionine <=> Cobalt-precorrin 5A + S-Adenosyl-L-homocysteine (R05810, EC 2.1.1.271). Catalysed by precorrin-4/cobalt-precorrin-4 C11-methyltransferase: KU43P_27220.
Cobalt-precorrin 5B => Cobalt-precorrin 6. Cobalt-precorrin 5B + S-Adenosyl-L-methionine <=> Cobalt-precorrin 6 + S-Adenosyl-L-homocysteine (R07773, EC 2.1.1.195). Catalysed by cobalt-precorrin-5B (C1)-methyltransferase: cbiD (KU43P_05850).
Cobalt-dihydro-precorrin 6 => Cobalt-precorrin 7. Cobalt-dihydro-precorrin 6 + S-Adenosyl-L-methionine <=> Cobalt-precorrin 7 + S-Adenosyl-L-homocysteine + CO2 (R07774, EC 2.1.1.196). Catalysed by precorrin-6B C5,15-methyltransferase / cobalt-precorrin-6B C5,C15-methyltransferase: KU43P_05860.
Cobalt-precorrin 7 => Cobalt-precorrin 8. Cobalt-precorrin 7 + S-Adenosyl-L-methionine <=> Cobalt-precorrin 8 + S-Adenosyl-L-homocysteine (R07775, EC 2.1.1.289). Catalysed by precorrin-6B C5,15-methyltransferase / cobalt-precorrin-6B C5,C15-methyltransferase: KU43P_05860.
Cobalt-precorrin 8 <=> Cobyrinate (R05814, EC 5.4.99.60). Catalysed by precorrin-8X/cobalt-precorrin-8 methylmutase: cobH (KU43P_05880).
Cobyrinate => Cob(II)yrinate a,c diamide. Cobyrinate + 2 L-Glutamine + 2 ATP + 2 H2O <=> Cob(II)yrinate a,c diamide + 2 L-Glutamate + 2 ADP + 2 Orthophosphate (R05815, EC 6.3.5.11). Catalysed by cobyrinic acid a,c-diamide synthase: cobB (KU43P_40730).
Precorrin 2 => Precorrin 3A. S-Adenosyl-L-methionine + Precorrin 2 <=> S-Adenosyl-L-homocysteine + Precorrin 3A + H+ (R03948, EC 2.1.1.130). Catalysed by precorrin-2/cobalt-factor-2 C20-methyltransferase: cobI.
Precorrin 4 => Precorrin 5. S-Adenosyl-L-methionine + Precorrin 4 <=> S-Adenosyl-L-homocysteine + Precorrin 5 (R05181, EC 2.1.1.133). Catalysed by precorrin-4/cobalt-precorrin-4 C11-methyltransferase: KU43P_27220.
Precorrin 6Y => Precorrin 8X. 2 S-Adenosyl-L-methionine + Precorrin 6Y <=> 2 S-Adenosyl-L-homocysteine + Precorrin 8X + CO2 (R05149, EC 2.1.1.132). Catalysed by precorrin-6B C5,15-methyltransferase / cobalt-precorrin-6B C5,C15-methyltransferase: KU43P_05860.
Precorrin 8X <=> Hydrogenobyrinate (R05177, EC 5.4.99.61). Catalysed by precorrin-8X/cobalt-precorrin-8 methylmutase: cobH.
Hydrogenobyrinate => Hydrogenobyrinate a,c diamide. Hydrogenobyrinate + 2 L-Glutamine + 2 ATP + 2 H2O <=> Hydrogenobyrinate a,c diamide + 2 Orthophosphate + 2 L-Glutamate + 2 ADP (R05224, EC 6.3.5.9). Catalysed by cobyrinic acid a,c-diamide synthase: cobB.
Hydrogenobyrinate a,c diamide => Cob(II)yrinate a,c diamide. Hydrogenobyrinate a,c diamide + Cobalt ion + ATP + H2O <=> Cob(II)yrinate a,c diamide + Orthophosphate + ADP + H+ (R05227, EC 6.6.1.2). Catalysed by cobaltochelatase CobN: cobN (KU43P_27170).
GTP => 2,5-Diamino-6-(5-phospho-D-ribosylamino)pyrimidin-4(3H)-one. GTP + 4 H2O <=> Formate + 2,5-Diamino-6-(5-phospho-D-ribosylamino)pyrimidin-4(3H)-one + 2 Orthophosphate (R00425, EC 3.5.4.25). Catalysed by GTP cyclohydrolase II: ribA (KU43P_47620); 3,4-dihydroxy 2-butanone 4-phosphate synthase / GTP cyclohydrolase II: ribB_1 (KU43P_33000), ribBA-1 (KU43P_47680).
D-Ribulose 5-phosphate => L-3,4-Dihydroxybutan-2-one 4-phosphate. D-Ribulose 5-phosphate <=> L-3,4-Dihydroxybutan-2-one 4-phosphate + Formate (R07281, EC 4.1.99.12). Catalysed by 3,4-dihydroxy 2-butanone 4-phosphate synthase: ribB_2 (KU43P_47550); 3,4-dihydroxy 2-butanone 4-phosphate synthase / GTP cyclohydrolase II: ribB_1, ribBA-1.
5-Amino-6-(1-D-ribitylamino)uracil + L-3,4-Dihydroxybutan-2-one 4-phosphate => 6,7-Dimethyl-8-(D-ribityl)lumazine. 5-Amino-6-(1-D-ribitylamino)uracil + L-3,4-Dihydroxybutan-2-one 4-phosphate <=> 6,7-Dimethyl-8-(D-ribityl)lumazine + 2 H2O + Orthophosphate (R04457, EC 2.5.1.78). Catalysed by 6,7-dimethyl-8-ribityllumazine synthase: ribH (KU43P_47670).
Demethylmenaquinol => Menaquinol. Demethylmenaquinol + S-Adenosyl-L-methionine <=> Menaquinol + S-Adenosyl-L-homocysteine (R09736, EC 2.1.1.163). Catalysed by demethylmenaquinone methyltransferase / 2-methoxy-6-polyprenyl-1,4-benzoquinol methylase: ubiE.
Coproporphyrin III => Fe-coproporphyrin III. Fe-coproporphyrin III + 2 H+ <=> Coproporphyrin III + Fe2+ (R11329, EC 4.99.1.9). Catalysed by protoporphyrin/coproporphyrin ferrochelatase: hemH.
6-(Hydroxymethyl)-7,8-dihydropterin => Dihydropteroate. 6-(Hydroxymethyl)-7,8-dihydropterin + 4-Aminobenzoate <=> Dihydropteroate + H2O (R03066, EC 2.5.1.15). Catalysed by dihydropteroate synthase: folP (KU43P_46340).
6-Hydroxymethyl-7,8-dihydropterin diphosphate => Dihydropteroate. 6-Hydroxymethyl-7,8-dihydropterin diphosphate + 4-Aminobenzoate <=> Diphosphate + Dihydropteroate (R03067, EC 2.5.1.15). Catalysed by dihydropteroate synthase: folP.
Dihydropteroate => Dihydrofolate. ATP + Dihydropteroate + L-Glutamate <=> ADP + Orthophosphate + Dihydrofolate (R02237, EC 6.3.2.12, 6.3.2.17). Catalysed by dihydrofolate synthase / folylpolyglutamate synthase: folC (KU43P_38160).
Dihydrofolate <=> Tetrahydrofolate. Tetrahydrofolate + NAD+ <=> Dihydrofolate + NADH + H+ (R00936, EC 1.5.1.3). Catalysed by dihydrofolate reductase: KU43P_02530.
Dihydrofolate <=> Tetrahydrofolate. Tetrahydrofolate + NADP+ <=> Dihydrofolate + NADPH + H+ (R00939, EC 1.5.1.3). Catalysed by dihydrofolate reductase: KU43P_02530.
D-Glucose 1-phosphate => UDP-glucose. UTP + D-Glucose 1-phosphate <=> Diphosphate + UDP-glucose (R00289, EC 2.7.7.9). Catalysed by UTP--glucose-1-phosphate uridylyltransferase: galU (KU43P_33360).
8-Amino-7-(carboxyamino)nonanoate => Dethiobiotin. 8-Amino-7-(carboxyamino)nonanoate + ATP <=> Dethiobiotin + ADP + Orthophosphate (R12934, EC 6.3.3.3). Catalysed by dethiobiotin synthetase: bioD.
Heme => Heme O. Heme + H2O + trans,trans-Farnesyl diphosphate <=> Heme O + Diphosphate (R07411, EC 2.5.1.141). Catalysed by heme o synthase: cyoE1 (KU43P_00670), cyoE (KU43P_08830).
GTP => 7,8-Dihydroneopterin 3'-triphosphate. GTP + H2O <=> 7,8-Dihydroneopterin 3'-triphosphate + Formate (R00424, EC 3.5.4.16). Catalysed by GTP cyclohydrolase IA: folE (KU43P_39300); GTP cyclohydrolase IB: folE2 (KU43P_52430).
4-Methyl-5-(2-phosphooxyethyl)thiazole + 4-Amino-5-hydroxymethyl-2-methylpyrimidine diphosphate => Thiamin monophosphate. 4-Amino-5-hydroxymethyl-2-methylpyrimidine diphosphate + 4-Methyl-5-(2-phosphooxyethyl)thiazole <=> Diphosphate + Thiamin monophosphate (R03223, EC 2.5.1.3). Catalysed by thiamine-phosphate pyrophosphorylase: thiE.
NAD+ => NADP+. ATP + NAD+ <=> ADP + NADP+ (R00104, EC 2.7.1.23). Catalysed by NAD+ kinase: nadK (KU43P_38030).
Dihydrofolate <=> Folate. Dihydrofolate + NAD+ <=> Folate + NADH + H+ (R02235, EC 1.5.1.3). Catalysed by dihydrofolate reductase: KU43P_02530.
Folate => Tetrahydrofolate. Tetrahydrofolate + 2 NAD+ <=> Folate + 2 NADH + 2 H+ (R00937, EC 1.5.1.3). Catalysed by dihydrofolate reductase: KU43P_02530.
Tetrahydrofolate <=> THF-L-glutamate. ATP + Tetrahydrofolate + L-Glutamate <=> ADP + Orthophosphate + THF-L-glutamate (R00942, EC 6.3.2.17). Catalysed by dihydrofolate synthase / folylpolyglutamate synthase: folC.
Folate => Tetrahydrofolate. Tetrahydrofolate + 2 NADP+ <=> Folate + 2 NADPH + 2 H+ (R00940, EC 1.5.1.3). Catalysed by dihydrofolate reductase: KU43P_02530.
Dihydrofolate <=> Folate. Dihydrofolate + NADP+ <=> Folate + NADPH + H+ (R02236, EC 1.5.1.3). Catalysed by dihydrofolate reductase: KU43P_02530.
Thiamine => 5-(2-Hydroxyethyl)-4-methylthiazole + 4-Amino-5-hydroxymethyl-2-methylpyrimidine. Thiamine + H2O <=> 4-Amino-5-hydroxymethyl-2-methylpyrimidine + 5-(2-Hydroxyethyl)-4-methylthiazole + H+ (R02133, EC 3.5.99.2). Catalysed by thiaminase (transcriptional activator TenA): KU43P_26360.
Enzyme N6-(dihydrolipoyl)lysine <=> Enzyme N6-(lipoyl)lysine. Enzyme N6-(dihydrolipoyl)lysine + NAD+ <=> Enzyme N6-(lipoyl)lysine + NADH + H+ (R07618, EC 1.8.1.4). Catalysed by dihydrolipoyl dehydrogenase: lpdV (KU43P_15090), lpdA (KU43P_17390).
Pyridoxal <=> Pyridoxal phosphate. ATP + Pyridoxal <=> ADP + Pyridoxal phosphate (R00174, EC 2.7.1.35). Catalysed by pyridoxine kinase: pdxY (KU43P_52380).
L-Methionine => S-Adenosyl-L-methionine. Orthophosphate + Diphosphate + S-Adenosyl-L-methionine <=> ATP + L-Methionine + H2O (R00177, EC 2.5.1.6). Catalysed by S-adenosylmethionine synthetase: metK (KU43P_04410).
Nicotinate => Nicotinate D-ribonucleotide. Nicotinate D-ribonucleotide + Diphosphate + ADP + Orthophosphate <=> Nicotinate + 5-Phospho-alpha-D-ribose 1-diphosphate + ATP + H2O + H+ (R01724, EC 6.3.4.21). Catalysed by nicotinate phosphoribosyltransferase: pncB (KU43P_05490).
Cob(I)alamin => Cobamide coenzyme. ATP + Cob(I)alamin <=> Triphosphate + Cobamide coenzyme (R01492, EC 2.5.1.17). Catalysed by cob(I)alamin adenosyltransferase: cobO.
Pyridoxine <=> Pyridoxine phosphate. ATP + Pyridoxine <=> ADP + Pyridoxine phosphate (R01909, EC 2.7.1.35). Catalysed by pyridoxine kinase: pdxY.
7,8-Dihydrobiopterin => Tetrahydrobiopterin. Tetrahydrobiopterin + NADP+ <=> 7,8-Dihydrobiopterin + NADPH + H+ (R11765, EC 1.5.1.3). Catalysed by dihydrofolate reductase: KU43P_02530.
THF-polyglutamate <=> THF-polyglutamate. ATP + THF-polyglutamate(n) + L-Glutamate <=> ADP + Orthophosphate + THF-polyglutamate(n+1) (R04241, EC 6.3.2.17). Catalysed by dihydrofolate synthase / folylpolyglutamate synthase: folC.

Other genes on the map:
folK-2 (KU43P_46140): 2-amino-4-hydroxy-6-hydroxymethyldihydropteridine diphosphokinase [K00950; EC 2.7.6.3]
KU43P_48910: 2-amino-4-hydroxy-6-hydroxymethyldihydropteridine diphosphokinase [K00950; EC 2.7.6.3]

Modules complete in this genome:
Riboflavin biosynthesis, plants and bacteria, GTP => riboflavin/FMN/FAD (M00125)
Adenine ribonucleotide biosynthesis, IMP => ADP,ATP (M00049)
Pyrimidine ribonucleotide biosynthesis, UMP => UDP/UTP,CDP/CTP (M00052)
Ubiquinone biosynthesis, prokaryotes, chorismate (+ polyprenyl-PP) => ubiquinol (M00117)
Glutathione biosynthesis, glutamate => glutathione (M00118)
Coenzyme A biosynthesis, pantothenate => CoA (M00120)
Heme biosynthesis, plants and bacteria, glutamate => heme (M00121)
Cobalamin biosynthesis, cobyrinate a,c-diamide => cobalamin (M00122)
Biotin biosynthesis, pimeloyl-ACP/CoA => biotin (M00123)
Pyridoxal phosphate biosynthesis, erythrose-4P => pyridoxal-P (M00124)
Siroheme biosynthesis, glutamyl-tRNA => siroheme (M00846)
Lipoic acid biosynthesis, plants and bacteria, octanoyl-ACP => dihydrolipoyl-E2/H (M00881)
